Cardiolipin Biosynthesis CL(18:1(9Z)/22:6(4Z,7Z,10Z,13Z,16Z,19Z)/22:5(7Z,10Z,13Z,16Z,19Z)/20:5(5Z,8Z,11Z,14Z,17Z)) (SMP0293950, PW299577)

Organism: Mus musculus
Category: Metabolite Pathway / Metabolic
Propagated by homology from PW218097

Summary:
Cardiolipin (CL) is an important component of the inner mitochondrial membrane where it constitutes about 20% of the total lipid composition. It is essential for the optimal function of numerous enzymes that are involved in mitochondrial energy metabolism (Wikipedia). Cardiolipin biosynthesis occurs mainly in the mitochondria, but there also exists an alternative synthesis route for CDP-diacylglycerol that takes place in the endoplasmic reticulum. This second route may supplement this pathway. All membrane-localized enzymes are coloured dark green in the image. First, dihydroxyacetone phosphate (or glycerone phosphate) from glycolysis is used by the cytosolic enzyme glycerol-3-phosphate dehydrogenase [NAD(+)] to synthesize sn-glycerol 3-phosphate. Second, the mitochondrial outer membrane enzyme glycerol-3-phosphate acyltransferase esterifies an acyl-group to the sn-1 position of sn-glycerol 3-phosphate to form 1-acyl-sn-glycerol 3-phosphate (lysophosphatidic acid or LPA). Third, the enzyme 1-acyl-sn-glycerol-3-phosphate acyltransferase converts LPA into phosphatidic acid (PA or 1,2-diacyl-sn-glycerol 3-phosphate) by esterifying an acyl-group to the sn-2 position of the glycerol backbone. PA is then transferred to the inner mitochondrial membrane to continue cardiolipin synthesis. Fourth, magnesium-dependent phosphatidate cytidylyltransferase catalyzes the conversion of PA into CDP-diacylglycerol. Fifth, CDP-diacylglycerol--glycerol-3-phosphate 3-phosphatidyltransferase synthesizes phosphatidylglycerophosphate (PGP). Sixth, phosphatidylglycerophosphatase and protein-tyrosine phosphatase dephosphorylates PGP to form phosphatidylglycerol (PG). Last, cardiolipin synthase catalyzes the synthesis of cardiolipin by transferring a phosphatidyl group from a second CDP-diacylglycerol to PG. It requires a divalent metal cation cofactor.

Reactions among these elements:
1. Dihydroxyacetone phosphate + NADH => Glycerol 3-phosphate + NAD; enzyme: Glycerol-3-phosphate dehydrogenase [NAD(+)], cytoplasmic (Gpd1)
2. Oleoyl-CoA + Glycerol 3-phosphate => Coenzyme A + LysoPA(18:1(9Z)/0:0); enzyme: Glycerol-3-phosphate acyltransferase (Gpam), glycerol-3-phosphate acyltransferase
3. LysoPA(18:1(9Z)/0:0) + Docosahexaenoyl-CoA => PA(18:1(9Z)/22:6(4Z,7Z,10Z,13Z,16Z,19Z)) + Coenzyme A; enzyme: 1-Acyl-sn-glycerol-3-phosphate acyltransferase epsilon (Agpat5)
4. Cytidine triphosphate + PA(18:1(9Z)/22:6(4Z,7Z,10Z,13Z,16Z,19Z)) => Pyrophosphate + CDP-DG(18:1(9Z)/22:6(4Z,7Z,10Z,13Z,16Z,19Z)); enzyme: Phosphatidate cytidylyltransferase 2 (Cds2)
5. CDP-DG(18:1(9Z)/22:6(4Z,7Z,10Z,13Z,16Z,19Z)) + Glycerol 3-phosphate => PGP(18:1(9Z)/22:6(4Z,7Z,10Z,13Z,16Z,19Z)) + Cytidine monophosphate; enzyme: CDP-diacylglycerol--glycerol-3-phosphate 3-phosphatidyltransferase, mitochondrial (Pgs1)

Proteins:
Glycerol-3-phosphate dehydrogenase [NAD(+)], cytoplasmic (Gpd1, P13707); Glycerol-3-phosphate dehydrogenase [NAD(+)], cytoplasmic (Gpd1, Q5DTS5); 1-Acyl-sn-glycerol-3-phosphate acyltransferase epsilon (Agpat5, Q9D1E8); 1-acyl-sn-glycerol-3-phosphate acyltransferase epsilon (Agpat5, Q8CGN6); Phosphatidate cytidylyltransferase 2 (Cds2, Q99L43); Phosphatidate cytidylyltransferase 2 (Cds2, Q6NSU1); CDP-diacylglycerol--glycerol-3-phosphate 3-phosphatidyltransferase, mitochondrial (Pgs1, Q8BHF7); CDP-diacylglycerol--glycerol-3-phosphate 3-phosphatidyltransferase, mitochondrial (Pgs1, Q8R4R7); Phosphatidylglycerophosphatase and protein-tyrosine phosphatase 1 (Ptpmt1, Q66GT5); Phosphatidylglycerophosphatase and protein-tyrosine phosphatase 1 (Ptpmt1, Q9D622); Glycerol-3-phosphate acyltransferase; Cardiolipin synthase

Genes in the diagram:
Gpam, Crls1

Metabolites:
CDP-DG(18:1(9Z)/22:6(4Z,7Z,10Z,13Z,16Z,19Z)); Coenzyme A; Cytidine monophosphate; Cytidine triphosphate; Dihydroxyacetone phosphate; Docosahexaenoyl-CoA; Glycerol 3-phosphate; Hydrogen Ion; LysoPA(18:1(9Z)/0:0); NAD; NADH; Oleoyl-CoA; PA(18:1(9Z)/22:6(4Z,7Z,10Z,13Z,16Z,19Z)); PG(16:0/16:0); PGP(18:1(9Z)/22:6(4Z,7Z,10Z,13Z,16Z,19Z)); Phosphate; Pyrophosphate; Water

References:
PMID 3027100, PMID 3755721, PMID 3015943, PMID 1721057, PMID 16682971, PMID 16141072